A KEGG organism pathway
Organism: Pseudomonas sp. KU43P (Prokaryotes > Bacteria > other Gammaproteobacteria > Pseudomonas)
Derived from the reference map by orthology, which does not show that the pathway is active here.
Only part of this genome's gene assignments is listed here.

Reaction sequence 1 (genes listed for only part of it)
Step 1: Acetyl-[acyl-carrier protein] + Malonyl-[acyl-carrier protein] => Acetoacetyl-[acp]. Acetyl-[acyl-carrier protein] + Malonyl-[acyl-carrier protein] <=> Acetoacetyl-[acp] + CO2 + Acyl-carrier protein (R04355, EC 2.3.1.41). Catalysed by 3-oxoacyl-[acyl-carrier-protein] synthase I: fabB (KU43P_17510).
Step 2: Acetoacetyl-[acp] <=> (3R)-3-Hydroxybutanoyl-[acyl-carrier protein]. Reaction R04533.
Step 3: (3R)-3-Hydroxybutanoyl-[acyl-carrier protein] <=> But-2-enoyl-[acyl-carrier protein]. (3R)-3-Hydroxybutanoyl-[acyl-carrier protein] <=> But-2-enoyl-[acyl-carrier protein] + H2O (R04428, EC 4.2.1.59). Catalysed by 3-hydroxyacyl-[acyl-carrier protein] dehydratase / trans-2-decenoyl-[acyl-carrier protein] isomerase: fabA (KU43P_17520); 3-hydroxyacyl-[acyl-carrier-protein] dehydratase: fabZ (KU43P_11660).
Step 4: But-2-enoyl-[acyl-carrier protein] <=> Butyryl-[acp]. Butyryl-[acp] + NAD+ <=> But-2-enoyl-[acyl-carrier protein] + NADH + H+ (R04429, EC 1.3.1.9). Catalysed by enoyl-[acyl-carrier protein] reductase / trans-2-enoyl-CoA reductase (NAD+): fabV (KU43P_45310).
Step 5: Butyryl-[acp] + Malonyl-[acyl-carrier protein] => 3-Oxohexanoyl-[acp]. Butyryl-[acp] + Malonyl-[acyl-carrier protein] <=> 3-Oxohexanoyl-[acp] + CO2 + Acyl-carrier protein (R04952, EC 2.3.1.41). Catalysed by 3-oxoacyl-[acyl-carrier-protein] synthase I: fabB.
Step 6: 3-Oxohexanoyl-[acp] <=> (3R)-3-Hydroxyhexanoyl-[acyl-carrier protein]. Reaction R04953.
Step 7: (3R)-3-Hydroxyhexanoyl-[acyl-carrier protein] <=> trans-Hex-2-enoyl-[acp]. (3R)-3-Hydroxyhexanoyl-[acyl-carrier protein] <=> trans-Hex-2-enoyl-[acp] + H2O (R04954, EC 4.2.1.59). Catalysed by 3-hydroxyacyl-[acyl-carrier protein] dehydratase / trans-2-decenoyl-[acyl-carrier protein] isomerase: fabA; 3-hydroxyacyl-[acyl-carrier-protein] dehydratase: fabZ.
Step 8: trans-Hex-2-enoyl-[acp] <=> Hexanoyl-[acp]. Hexanoyl-[acp] + NAD+ <=> trans-Hex-2-enoyl-[acp] + NADH + H+ (R04955, EC 1.3.1.9). Catalysed by enoyl-[acyl-carrier protein] reductase / trans-2-enoyl-CoA reductase (NAD+): fabV.
Step 9: Hexanoyl-[acp] + Malonyl-[acyl-carrier protein] => 3-Oxooctanoyl-[acp]. Hexanoyl-[acp] + Malonyl-[acyl-carrier protein] <=> 3-Oxooctanoyl-[acp] + CO2 + Acyl-carrier protein (R04957, EC 2.3.1.41). Catalysed by 3-oxoacyl-[acyl-carrier-protein] synthase I: fabB.
Step 10: 3-Oxooctanoyl-[acp] <=> (3R)-3-Hydroxyoctanoyl-[acyl-carrier protein]. Reaction R04536.
Step 11: (3R)-3-Hydroxyoctanoyl-[acyl-carrier protein] <=> trans-Oct-2-enoyl-[acp]. (3R)-3-Hydroxyoctanoyl-[acyl-carrier protein] <=> trans-Oct-2-enoyl-[acp] + H2O (R04537, EC 4.2.1.59). Catalysed by 3-hydroxyacyl-[acyl-carrier protein] dehydratase / trans-2-decenoyl-[acyl-carrier protein] isomerase: fabA; 3-hydroxyacyl-[acyl-carrier-protein] dehydratase: fabZ.
Step 12: trans-Oct-2-enoyl-[acp] <=> Octanoyl-[acp]. Octanoyl-[acp] + NAD+ <=> trans-Oct-2-enoyl-[acp] + NADH + H+ (R04958, EC 1.3.1.9). Catalysed by enoyl-[acyl-carrier protein] reductase / trans-2-enoyl-CoA reductase (NAD+): fabV.
Step 13: Octanoyl-[acp] + Malonyl-[acyl-carrier protein] => 3-Oxodecanoyl-[acp]. Octanoyl-[acp] + Malonyl-[acyl-carrier protein] <=> 3-Oxodecanoyl-[acp] + CO2 + Acyl-carrier protein (R04960, EC 2.3.1.41). Catalysed by 3-oxoacyl-[acyl-carrier-protein] synthase I: fabB.
Step 14: 3-Oxodecanoyl-[acp] <=> (3R)-3-Hydroxydecanoyl-[acyl-carrier protein]. Reaction R04534.
Step 15: (3R)-3-Hydroxydecanoyl-[acyl-carrier protein] <=> trans-Dec-2-enoyl-[acp]. (3R)-3-Hydroxydecanoyl-[acyl-carrier protein] <=> trans-Dec-2-enoyl-[acp] + H2O (R04535, EC 4.2.1.59). Catalysed by 3-hydroxyacyl-[acyl-carrier protein] dehydratase / trans-2-decenoyl-[acyl-carrier protein] isomerase: fabA; 3-hydroxyacyl-[acyl-carrier-protein] dehydratase: fabZ.
Step 16: trans-Dec-2-enoyl-[acp] <=> Decanoyl-[acp]. Decanoyl-[acp] + NAD+ <=> trans-Dec-2-enoyl-[acp] + NADH + H+ (R04961, EC 1.3.1.9). Catalysed by enoyl-[acyl-carrier protein] reductase / trans-2-enoyl-CoA reductase (NAD+): fabV.
Step 17: Decanoyl-[acp] + Malonyl-[acyl-carrier protein] => 3-Oxododecanoyl-[acp]. Decanoyl-[acp] + Malonyl-[acyl-carrier protein] <=> 3-Oxododecanoyl-[acp] + CO2 + Acyl-carrier protein (R04963, EC 2.3.1.41). Catalysed by 3-oxoacyl-[acyl-carrier-protein] synthase I: fabB.
Step 18: 3-Oxododecanoyl-[acp] <=> (3R)-3-Hydroxydodecanoyl-[acyl-carrier protein]. Reaction R04964.
Step 19: (3R)-3-Hydroxydodecanoyl-[acyl-carrier protein] <=> trans-Dodec-2-enoyl-[acp]. (3R)-3-Hydroxydodecanoyl-[acyl-carrier protein] <=> trans-Dodec-2-enoyl-[acp] + H2O (R04965, EC 4.2.1.59). Catalysed by 3-hydroxyacyl-[acyl-carrier protein] dehydratase / trans-2-decenoyl-[acyl-carrier protein] isomerase: fabA; 3-hydroxyacyl-[acyl-carrier-protein] dehydratase: fabZ.
Step 20: trans-Dodec-2-enoyl-[acp] <=> Dodecanoyl-[acyl-carrier protein]. Dodecanoyl-[acyl-carrier protein] + NAD+ <=> trans-Dodec-2-enoyl-[acp] + NADH + H+ (R04724, EC 1.3.1.9). Catalysed by enoyl-[acyl-carrier protein] reductase / trans-2-enoyl-CoA reductase (NAD+): fabV.
Step 21: Dodecanoyl-[acyl-carrier protein] + Malonyl-[acyl-carrier protein] => 3-Oxotetradecanoyl-[acp]. Dodecanoyl-[acyl-carrier protein] + Malonyl-[acyl-carrier protein] <=> 3-Oxotetradecanoyl-[acp] + CO2 + Acyl-carrier protein (R04726, EC 2.3.1.41). Catalysed by 3-oxoacyl-[acyl-carrier-protein] synthase I: fabB.
Step 22: 3-Oxotetradecanoyl-[acp] <=> (3R)-3-Hydroxytetradecanoyl-[acyl-carrier protein]. Reaction R04566.
Step 23: (3R)-3-Hydroxytetradecanoyl-[acyl-carrier protein] <=> trans-Tetradec-2-enoyl-[acp]. (3R)-3-Hydroxytetradecanoyl-[acyl-carrier protein] <=> trans-Tetradec-2-enoyl-[acp] + H2O (R04568, EC 4.2.1.59). Catalysed by 3-hydroxyacyl-[acyl-carrier protein] dehydratase / trans-2-decenoyl-[acyl-carrier protein] isomerase: fabA; 3-hydroxyacyl-[acyl-carrier-protein] dehydratase: fabZ.
Step 24: trans-Tetradec-2-enoyl-[acp] <=> Tetradecanoyl-[acp]. Tetradecanoyl-[acp] + NAD+ <=> trans-Tetradec-2-enoyl-[acp] + NADH + H+ (R04966, EC 1.3.1.9). Catalysed by enoyl-[acyl-carrier protein] reductase / trans-2-enoyl-CoA reductase (NAD+): fabV.
Step 25: Tetradecanoyl-[acp] + Malonyl-[acyl-carrier protein] => 3-Oxohexadecanoyl-[acp]. Tetradecanoyl-[acp] + Malonyl-[acyl-carrier protein] <=> 3-Oxohexadecanoyl-[acp] + CO2 + Acyl-carrier protein (R04968, EC 2.3.1.41). Catalysed by 3-oxoacyl-[acyl-carrier-protein] synthase I: fabB.
Step 26: 3-Oxohexadecanoyl-[acp] <=> (3R)-3-Hydroxypalmitoyl-[acyl-carrier protein]. Reaction R04543.
Step 27: (3R)-3-Hydroxypalmitoyl-[acyl-carrier protein] <=> trans-Hexadec-2-enoyl-[acp]. (3R)-3-Hydroxypalmitoyl-[acyl-carrier protein] <=> trans-Hexadec-2-enoyl-[acp] + H2O (R04544, EC 4.2.1.59). Catalysed by 3-hydroxyacyl-[acyl-carrier protein] dehydratase / trans-2-decenoyl-[acyl-carrier protein] isomerase: fabA; 3-hydroxyacyl-[acyl-carrier-protein] dehydratase: fabZ.
Step 28: trans-Hexadec-2-enoyl-[acp] <=> Hexadecanoyl-[acp]. Hexadecanoyl-[acp] + NAD+ <=> trans-Hexadec-2-enoyl-[acp] + NADH + H+ (R04969, EC 1.3.1.9). Catalysed by enoyl-[acyl-carrier protein] reductase / trans-2-enoyl-CoA reductase (NAD+): fabV.

Further reactions
Acetyl-CoA <=> Malonyl-CoA. ATP + Acetyl-CoA + HCO3- <=> ADP + Orthophosphate + Malonyl-CoA (R00742, EC 6.4.1.2). Catalysed by acetyl-CoA carboxylase, biotin carboxylase subunit: accC (KU43P_05990); acetyl-CoA carboxylase carboxyl transferase subunit beta: accD (KU43P_38170).
Acetyl-CoA + Malonyl-[acyl-carrier protein] => Acetoacetyl-[acp]. Acetyl-CoA + Malonyl-[acyl-carrier protein] <=> Acetoacetyl-[acp] + CoA + CO2 (R10707, EC 2.3.1.180). Catalysed by 3-oxoacyl-[acyl-carrier-protein] synthase III: KU43P_15530.
Acyl-[acyl-carrier protein] + Malonyl-[acyl-carrier protein] => 3-Oxoacyl-[acyl-carrier protein]. Acyl-[acyl-carrier protein] + Malonyl-[acyl-carrier protein] <=> 3-Oxoacyl-[acyl-carrier protein] + CO2 + Acyl-carrier protein (R02768, EC 2.3.1.41). Catalysed by 3-oxoacyl-[acyl-carrier-protein] synthase I: fabB.
(3R)-3-Hydroxyacyl-[acyl-carrier protein] <=> trans-2,3-Dehydroacyl-[acyl-carrier protein]. (3R)-3-Hydroxyacyl-[acyl-carrier protein] <=> trans-2,3-Dehydroacyl-[acyl-carrier protein] + H2O (R10208, EC 4.2.1.59). Catalysed by 3-hydroxyacyl-[acyl-carrier protein] dehydratase / trans-2-decenoyl-[acyl-carrier protein] isomerase: fabA; 3-hydroxyacyl-[acyl-carrier-protein] dehydratase: fabZ.
trans-2,3-Dehydroacyl-[acyl-carrier protein] <=> Acyl-[acyl-carrier protein]. Acyl-[acyl-carrier protein] + NAD+ <=> trans-2,3-Dehydroacyl-[acyl-carrier protein] + NADH + H+ (R01403, EC 1.3.1.9). Catalysed by enoyl-[acyl-carrier protein] reductase / trans-2-enoyl-CoA reductase (NAD+): fabV.
Hexadecanoyl-[acp] + Malonyl-[acyl-carrier protein] => 3-Oxostearoyl-[acp]. Hexadecanoyl-[acp] + Malonyl-[acyl-carrier protein] <=> 3-Oxostearoyl-[acp] + Acyl-carrier protein + CO2 (R07762, EC 2.3.1.41). Catalysed by 3-oxoacyl-[acyl-carrier-protein] synthase I: fabB.
(3R)-3-Hydroxyoctadecanoyl-[acyl-carrier protein] <=> (2E)-Octadecenoyl-[acp]. (3R)-3-Hydroxyoctadecanoyl-[acyl-carrier protein] <=> (2E)-Octadecenoyl-[acp] + H2O (R07764, EC 2.3.1.-, 4.2.1.-). Catalysed by 3-hydroxyacyl-[acyl-carrier-protein] dehydratase: fabZ.
trans-Dec-2-enoyl-[acp] <=> cis-Dec-3-enoyl-[acp] (R07639, EC 5.3.3.14). Catalysed by 3-hydroxyacyl-[acyl-carrier protein] dehydratase / trans-2-decenoyl-[acyl-carrier protein] isomerase: fabA.

The pathway described above: Fatty acid biosynthesis - Pseudomonas sp. KU43P
KEGG pathway pskp00061
Class: Metabolism > Lipid metabolism

Modules complete in this genome
Fatty acid biosynthesis, elongation (M00083)
